S62_minglc_871_04-11-2021 (andreas-wagner-uzh/community-assembly-2022): Purine metabolism
Organism: an organism or community that the file does not name
17 reactions.
The model file names no subsystems; reactions are grouped by the subsystem or pathway that their identifiers have in BiGG, VMH, KEGG or MetaCyc, so a group may be only a fragment of its pathway.

1. Ureidoglycolate amidohydrolase (decarboxylating)
   H2O + urdglyc ⇌ CO2 + 2 NH3 + glx  (cytosol)

2. 1-(5-Phospho-D-ribosyl)-5-amino-4-imidazolecarboxylate carboxy-lyase
   5aizc ⇌ CO2 + air  (cytosol)

3. Adenosine:orthophosphate ribosyltransferase
   Phosphate + adn ⇌ Adenine + Ribose 1-phosphate  (cytosol)

4. inosine:orthophosphate ribosyltransferase
   Phosphate + ins ⇌ HYXN + Ribose 1-phosphate  (cytosol)

5. 5'-Inosinate phosphoribohydrolase
   H2O + imp ⇌ ribose-5-phosphate + HYXN  (cytosol)

6. Hypoxanthine:oxygen oxidoreductase
   H2O + O2 + HYXN → H2O2 + xan  (cytosol)

7. 5'-Acetylphosphoadenosine acylhydrolase
   H2O + Acetyl adenylate → AMP + Acetate  (cytosol)

8. rxn01375
   H2O + adprib → AMP + Ribose 1-phosphate  (cytosol)

9. Guanosine 3',5'-cyclic phosphate 5'-nucleotidohydrolase
   H2O + 35cgmp → GMP  (cytosol)

10. P1,P4-Bis(5'-nucleosyl)-tetraphosphate nucleotidohydrolase
   GTP + GMP → H2O + gp4g  (cytosol)

11. Adenosine aminohydrolase
   H2O + adn ⇌ NH3 + ins  (cytosol)

12. allantoate amidinohydrolase (decarboxylating)
   H2O + alltt → CO2 + NH3 + Ureidoglycine  (cytosol)

13. rxn04456
   5-Hydroxy-2-oxo-4-ureido-2,5-dihydro-1H-imidazole-5-carboxylate → CO2 + (S)-(+)-allantoin  (cytosol)

14. GDP phosphohydrolase
   H2O + gdp → Phosphate + GMP  (cytosol)

15. Guanosine ribohydrolase
   H2O + gsn → rib-D + gua  (cytosol)

16. rxn03323
   H2O + 5-Ureido-4-imidazole carboxylate → CO2 + NH3 + 5-Amino-4-imidazole carboxylate  (cytosol)

17. rxn03235
   5-Amino-4-imidazole carboxylate → CO2 + Aminoimidazole  (cytosol)